One subsystem of Model Exported from COBRA Toolbox (Porthmeus/MeMoMe), a genome-scale metabolic model of an organism or community that the file does not name: 8 reactions.

1. N-Ribosylnicotinamide:orthophosphate ribosyltransferase, EC 2.4.2.1
   Phosphate + N-Ribosylnicotinamide <-> H+ + Ribose 1-phosphate + Nicotinamide  (cytosol)

2. Nicotinate D-ribonucleoside:orthophosphate ribosyltransferase, EC 2.4.2.1
   Phosphate + Nicotinate D-ribonucleoside <-> H+ + Ribose 1-phosphate + Niacin  (cytosol)

3. Nicotinate-nucleotide:pyrophosphate phosphoribosyltransferase, EC 2.4.2.19
   2 H+ + PRPP + Quinolinate -> PPi + CO2 + Nicotinate ribonucleotide  (cytosol)

4. ATP:nicotinamide-nucleotide adenylyltransferase, EC 2.7.7.1, 2.7.7.18
   H+ + ATP + Nicotinate ribonucleotide <-> PPi + Deamido-NAD  (cytosol)

5. Deamino-NAD+:ammonia ligase (AMP-forming), EC 6.3.1.5, 6.3.5.1
   ATP + NH3 + Deamido-NAD -> PPi + H+ + NAD + AMP  (cytosol)

6. Deamido-NAD+:L-glutamine amido-ligase (AMP-forming), EC 6.3.5.1
   ATP + H2O + L-Glutamine + Deamido-NAD -> PPi + NAD + L-Glutamate + AMP  (cytosol)

7. rxn02401, EC 2.7.1.173, 2.7.1.22
   ADP + Nicotinate ribonucleotide <-> ATP + Nicotinate D-ribonucleoside  (cytosol)
   Note: GF.lumpGCALDdegradation

8. ATP:nicotinamide-nucleotide adenylyltransferase, EC 2.7.7.1, 2.7.7.18
   ATP + Nicotinamide ribonucleotide <-> PPi + NAD  (cytosol)

Subsystem: (42) Vitamin B3: Nicotinate and nicotinamide